One subsystem of . (ModelSEED/MicrobiomeNotebooks), a genome-scale metabolic model of Clostridiales bacterium: 15 reactions and 18 genes.
The model file names no subsystems; reactions are grouped by the subsystem or pathway that their identifiers have in BiGG, VMH, KEGG or MetaCyc, so a group may be only a fragment of its pathway.

1. ATP:D-fructose-1-phosphate 6-phosphotransferase, EC 2.7.1.56
   ATP + D-fructose-1-phosphate -> ADP + H+ + D-fructose-1,6-bisphosphate  (cytosol)
   Genes: JCPJNN_04605

2. D-Fructose 1-phosphate D-glyceraldehyde-3-phosphate-lyase, EC 4.1.2.13
   D-fructose-1-phosphate <-> Glycerone-phosphate + D-Glyceraldehyde  (cytosol)
   Genes: JCPJNN_05635 or JCPJNN_10340 or JCPJNN_12020 or JCPJNN_28295

3. L-Rhamnulose-1-phosphate lactaldehyde-lyase, EC 4.1.2.19
   L-Rhamnulose 1-phosphate <-> Glycerone-phosphate + L-Lactaldehyde  (cytosol)
   Genes: JCPJNN_26350

4. GDP-L-fucose:NADP+ 4-oxidoreductase (3,5-epimerizing), EC 1.1.1.271
   NADP + GDP-L-fucose <-> NADPH + H+ + GDP-4-dehydro-D-rhamnose  (cytosol)
   Genes: JCPJNN_11270

5. D-Glucitol:NAD+ 2-oxidoreductase, EC 1.1.1.124, 1.1.1.138, 1.1.1.14
   NAD + Sorbitol <-> NADH + H+ + D-Fructose  (cytosol)
   Genes: JCPJNN_05595 or JCPJNN_10035 or JCPJNN_13590 or JCPJNN_23580

6. L-fucose aldose-ketose-isomerase, EC 5.3.1.25, 5.3.1.3
   L-Fucose <-> L-Fuculose  (cytosol)
   Genes: JCPJNN_17660

7. ATP:L-fuculose 1-phosphotransferase, EC 2.7.1.51
   ATP + L-Fuculose -> ADP + H+ + L-Fuculose1-phosphate  (cytosol)
   Genes: JCPJNN_17665

8. L-Rhamnose ketol-isomerase, EC 5.3.1.14
   L-Rhamnose <-> L-Rhamnulose  (cytosol)
   Genes: JCPJNN_25365

9. ATP:L-rhamnulose 1-phosphotransferase, EC 2.7.1.5
   ATP + L-Rhamnulose -> ADP + H+ + L-Rhamnulose 1-phosphate  (cytosol)
   Genes: JCPJNN_17665 or JCPJNN_25360

10. L-Rhamnose ketol-isomerase, EC 5.3.1.14
   beta-L-Rhamnose <-> L-Rhamnulose  (cytosol)
   Genes: JCPJNN_25365

11. L-Rhamnose ketol-isomerase, EC 5.3.1.14
   alpha-L-Rhamnose <-> L-Rhamnulose  (cytosol)
   Genes: JCPJNN_25365

12. D-Mannose 6-phosphate 1,6-phosphomutase, EC 5.4.2.8
   D-mannose-6-phosphate <-> D-Mannose1-phosphate  (cytosol)
   Genes: JCPJNN_13565

13. GTP:alpha-D-mannose-1-phosphate guanylyltransferase, EC 2.7.7.13
   GTP + D-Mannose1-phosphate -> PPi + GDP-mannose  (cytosol)
   Genes: JCPJNN_11265

14. GDP-mannose 4,6-hydro-lyase (GDP-4-dehydro-6-deoxy-D-mannose-forming), EC 4.2.1.47
   GDP-mannose -> H2O + GDP-4-dehydro-D-rhamnose  (cytosol)
   Genes: JCPJNN_11280

15. GDP:D-mannose-1-phosphate guanylyltransferase, EC 2.7.7.22
   GDP + D-Mannose1-phosphate -> Phosphate + GDP-mannose  (cytosol)
   Genes: JCPJNN_11265

Genes: JCPJNN_11280, JCPJNN_17665, JCPJNN_11265, JCPJNN_04605, JCPJNN_25360, JCPJNN_05635, JCPJNN_10340, JCPJNN_12020, JCPJNN_28295, JCPJNN_11270, JCPJNN_05595, JCPJNN_10035, JCPJNN_13590, JCPJNN_23580, JCPJNN_17660, JCPJNN_25365, JCPJNN_26350, JCPJNN_13565

Subsystem: Fructose and mannose metabolism